Lactobacillus farciminis KCTC 3681 = DSM 20184 (Tjmoutinho/Lactobacillus): Riboflavin metabolism
Organism: Companilactobacillus farciminis KCTC 3681 = DSM 20184
8 reactions and 6 genes.
The model file names no subsystems; reactions are grouped by the subsystem or pathway that their identifiers have in BiGG, VMH, KEGG or MetaCyc, so a group may be only a fragment of its pathway.

1. D-ribulose 5-phosphate formate-lyase (L-3,4-dihydroxybutan-2-one 4-phosphate-forming), EC 4.1.99.12
   D-Ribulose5-phosphate => Formate + H+ + 3-4-dihydroxy-2-butanone4-phosphate  (cytosol)
   Genes: 936140_._8_._peg_._1520 and 936140_._8_._peg_._1520

2. 5-amino-6-(D-ribitylamino)uracil butanedionetransferase, EC 2.5.1.78
   4--1-D-Ribitylamino-5-aminouracil + 3-4-dihydroxy-2-butanone4-phosphate <=> 2 H2O + Phosphate + H+ + 6-7-Dimethyl-8--1-D-ribityllumazine  (cytosol)
   Genes: 936140_._8_._peg_._1519

3. 6,7-Dimethyl-8-(1-D-ribityl)lumazine:6,7-dimethyl-8-(1-D-ribityl)lumazine 2,3-butanediyltransferase, EC 2.5.1.9
   H+ + 2 6-7-Dimethyl-8--1-D-ribityllumazine => Riboflavin + 4--1-D-Ribitylamino-5-aminouracil  (cytosol)
   Genes: 936140_._8_._peg_._1521

4. ATP:riboflavin 5'-phosphotransferase, EC 2.7.1.26
   ATP + Riboflavin <=> ADP + FMN + H+  (cytosol)
   Genes: 936140_._8_._peg_._1153 and 936140_._8_._peg_._1153

5. ATP:FMN adenylyltransferase, EC 2.7.7.2
   ATP + FMN => PPi + FAD  (cytosol)
   Genes: 936140_._8_._peg_._1153 and 936140_._8_._peg_._1153

6. GTP 7,8-8,9-dihydrolase (diphosphate-forming), EC 3.5.4.25
   3 H2O + GTP => PPi + Formate + 3 H+ + 2,5-Diamino-6-(5'-phosphoribosylamino)-4-pyrimidineone  (cytosol)
   Genes: 936140_._8_._peg_._1520

7. 2,5-Diamino-6-hydroxy-4-(5-phosphoribosylamino)-pyrimidine 2-aminohydrolase, EC 3.5.4.26
   H2O + H+ + 2,5-Diamino-6-(5'-phosphoribosylamino)-4-pyrimidineone => NH3 + 5-Amino-6--5-phosphoribosylaminouracil  (cytosol)
   Genes: (936140_._8_._peg_._1522 and 936140_._8_._peg_._1522) or 936140_._8_._peg_._1536

8. 5-amino-6-(5-phosphoribitylamino)uracil:NADP+ 1'-oxidoreductase, EC 1.1.1.193
   NADP + 5-Amino-6--5-phosphoribitylaminouracil <=> NADPH + H+ + 5-Amino-6--5-phosphoribosylaminouracil  (cytosol)
   Genes: 936140_._8_._peg_._1522 or 936140_._8_._peg_._1522

Genes: 936140_._8_._peg_._1520, 936140_._8_._peg_._1153, 936140_._8_._peg_._1519, 936140_._8_._peg_._1521, 936140_._8_._peg_._1522, 936140_._8_._peg_._1536